Arginine and proline metabolism in Veillonella parvula DSM 2008
Subsystem of KBase model GCF_000024945.1, a genome-scale metabolic model of Veillonella parvula DSM 2008. It holds 15 reactions and 13 genes.
The model file names no subsystems; reactions are grouped by the subsystem or pathway that their identifiers have in BiGG, VMH, KEGG or MetaCyc, so a group may be only a fragment of its pathway.

reaction | equation | compartment | EC | gene rule | PMID
rxn02275_c0: 4-Guanidinobutanamide amidohydrolase | H2O + 4-Guanidinobutanamide → NH3 + 4-Guanidinobutanoate | cytosol | 3.5.1.4 | VPAR_RS01955 | -
rxn00405_c0: L-arginine carboxy-lyase (agmatine-forming) | L-Arginine + H+ → CO2 + Agmatine | cytosol | 4.1.1.19 | VPAR_RS03100 | -
rxn01917_c0: ATP:N-acetyl-L-glutamate 5-phosphotransferase | ATP + N-Acetyl-L-glutamate ⇌ ADP + n-acetylglutamyl-phosphate | cytosol | 2.7.2.8 | VPAR_RS06590 | -
rxn02465_c0: N-acetyl-L-glutamate-5-semialdehyde:NADP+ 5-oxidoreductase (phosphrylating) | NADPH + H+ + n-acetylglutamyl-phosphate → NADP + Phosphate + 2-Acetamido-5-oxopentanoate | cytosol | 1.2.1.38 | VPAR_RS06595 | -
rxn01637_c0: N2-Acetyl-L-ornithine:2-oxoglutarate aminotransferase | 2-Oxoglutarate + N-Acetylornithine ⇌ L-Glutamate + 2-Acetamido-5-oxopentanoate | cytosol | 2.6.1.11 | VPAR_RS06585 | -
rxn00179_c0: ATP:L-glutamate 5-phosphotransferase | ATP + L-Glutamate ⇌ ADP + L-Glutamyl 5-phosphate | cytosol | 2.7.2.11 | VPAR_RS04100 | -
rxn02373_c0: L-glutamate-5-semialdehyde:NADP+ 5-oxidoreductase (phosphorylating) | NADPH + H+ + L-Glutamyl 5-phosphate → NADP + Phosphate + L-Glutamate5-semialdehyde | cytosol | 1.2.1.41 | VPAR_RS04105 | -
rxn02374_c0: L-glutamate 5-semialdehyde dehydratase (spontaneous) | L-Glutamate5-semialdehyde → H2O + H+ + 1-Pyrroline-5-carboxylate | cytosol | - | - | -
rxn00931_c0: L-Proline:NADP+ 5-oxidoreductase | NADP + L-Proline ⇌ NADPH + 2 H+ + 1-Pyrroline-5-carboxylate | cytosol | 1.5.1.2 | VPAR_RS07250 | -
rxn00929_c0: L-Proline:NAD+ 5-oxidoreductase | NAD + L-Proline ⇌ NADH + 2 H+ + 1-Pyrroline-5-carboxylate | cytosol | 1.5.1.2 | VPAR_RS07250 | -
rxn00467_c0: L-Ornithine:2-oxo-acid aminotransferase | L-Glutamate + L-Glutamate5-semialdehyde → 2-Oxoglutarate + Ornithine | cytosol | 2.6.1.13 | - | -
rxn00469_c0: N2-Acetyl-L-ornithine amidohydrolase | H2O + N-Acetylornithine ⇌ Acetate + Ornithine | cytosol | 3.5.1.14, 3.5.1.16 | VPAR_RS06410 | -
rxn01019_c0: Carbamoyl-phosphate:L-ornithine carbamoyltransferase | Ornithine + Carbamoylphosphate → Phosphate + H+ + Citrulline | cytosol | 2.1.3.3 | VPAR_RS06600 and VPAR_RS06405 | -
rxn00470_c0: L-ornithine carboxy-lyase (putrescine-forming) | Ornithine + H+ → CO2 + Putrescine | cytosol | 4.1.1.17 | - | -
rxn00002_c0: Urea-1-carboxylate amidohydrolase | H2O + 3 H+ + Allophanate → 2 CO2 + 2 NH3 | cytosol | 3.5.1.54 | VPAR_RS02330 and VPAR_RS02335 | -